Cofactor and Prosthetic Group Biosynthesis in Cryptosporidium hominis
Subsystem of all_models_refined (auz107/DS_Lab), a genome-scale metabolic model of Cryptosporidium hominis. It holds 22 reactions.
The model file names no subsystems; reactions are grouped by the subsystem or pathway that their identifiers have in BiGG, VMH, KEGG or MetaCyc, so a group may be only a fragment of its pathway.

- H+ + NADPH + 7,8-Dihydrofolate ⇌ NADP+ + 5,6,7,8-Tetrahydrofolate in the cytosol. Dihydrofolate reductase (EC 1.5.1.3), no gene assigned.
- ATP C10H12N5O13P3 + Dephospho-CoA → H+ + CoA + ADP C10H12N5O10P2 in the cytosol. Dephospho-CoA kinase (EC 2.7.1.24), no gene assigned.
- H+ + Pyruvate + Glyceraldehyde 3-phosphate → CO2 + 1-deoxy-D-xylulose 5-phosphate in the cytosol. 1-deoxy-D-xylulose 5-phosphate synthase (EC 2.2.1.7), no gene assigned.
- H+ + NADPH + 1-deoxy-D-xylulose 5-phosphate → NADP+ + 2-C-methyl-D-erythritol 4-phosphate in the cytosol. 1-deoxy-D-xylulose reductoisomerase (EC 1.1.1.267), no gene assigned.
- H+ + CTP C9H12N3O14P3 + 2-C-methyl-D-erythritol 4-phosphate → Diphosphate + 4-(cytidine 5'-diphospho)-2-C-methyl-D-erythritol in the cytosol. 2-C-methyl-D-erythritol 4-phosphate cytidylyltransferase (EC 2.7.7.60), no gene assigned.
- ATP C10H12N5O13P3 + 4-(cytidine 5'-diphospho)-2-C-methyl-D-erythritol → H+ + ADP C10H12N5O10P2 + 2-phospho-4-(cytidine 5'-diphospho)-2-C-methyl-D-erythritol in the cytosol. 4-(cytidine 5'-diphospho)-2-C-methyl-D-erythritol kinase (EC 2.7.1.148), no gene assigned.
- 2-phospho-4-(cytidine 5'-diphospho)-2-C-methyl-D-erythritol → CMP C9H12N3O8P + 2-C-methyl-D-erythritol 2,4-cyclodiphosphate in the cytosol. 2-C-methyl-D-erythritol 2,4-cyclodiphosphate synthase (EC 4.6.1.12), no gene assigned.
- ATP C10H12N5O13P3 + glu-L + TRNA (Glu) → AMP C10H12N5O7P + Diphosphate + L-Glutamyl-tRNA(Glu) in the cytosol. Glutamyl-tRNA synthetase (EC 6.1.1, 6.1.1.17, 6.1.1.24), no gene assigned.
- Chorismate ⇌ Isochorismate in the cytosol. Isochorismate synthase (EC 5.4.4.2), no gene assigned.
- H+ + NADH + 1-hydroxy-2-methyl-2-(E)-butenyl 4-diphosphate → H2O + NAD+ + Isopentenyl diphosphate in the cytosol. 1-hydroxy-2-methyl-2-(E)-butenyl 4-diphosphate reductase (ipdp) (EC 1.17.1.2), no gene assigned.
- Dimethylallyl diphosphate + Isopentenyl diphosphate → Diphosphate + Geranyl diphosphate in the cytosol. Dimethylallyltranstransferase (EC 2.5.1.1), no gene assigned.
- Isopentenyl diphosphate + Geranyl diphosphate → Diphosphate + Farnesyl diphosphate in the cytosol. Geranyltranstransferase (EC 2.5.1.10), no gene assigned.
- Isopentenyl diphosphate ⇌ Dimethylallyl diphosphate in the cytosol. Isopentenyl-diphosphate D-isomerase (EC 5.3.3.2), no gene assigned.
- NAD+ + ATP C10H12N5O13P3 → H+ + NADP+ + ADP C10H12N5O10P2 in the cytosol. NAD kinase (EC 2.7.1.23), no gene assigned.
- ATP C10H12N5O13P3 + (R)-Pantothenate → H+ + ADP C10H12N5O10P2 + D-4'-Phosphopantothenate in the cytosol. Pantothenate kinase (EC 2.7.1.33), no gene assigned.
- H2O + O2 + Pyridoxamine 5'-phosphate → Hydrogen peroxide + Ammonium + Pyridoxal 5'-phosphate in the cytosol. Pyridoxamine 5'-phosphate oxidase (EC 1.4.3.5), no gene assigned.
- 2-Succinyl-6-hydroxy-2,4-cyclohexadiene-1-carboxylate → H2O + O-Succinylbenzoate in the cytosol. O-succinylbenzoate-CoA synthase (EC 4.2.1.113), no gene assigned.
- ATP C10H12N5O13P3 + CoA + O-Succinylbenzoate → AMP C10H12N5O7P + Diphosphate + O-Succinylbenzoyl-CoA in the cytosol. O-succinylbenzoate-CoA ligase (EC 6.2.1.26), no gene assigned.
- O-Succinylbenzoyl-CoA → CoA + 1,4-Dihydroxy-2-naphthoate in the cytosol. Naphthoate synthase (EC 4.1.3.36), no gene assigned.
- Hydroxymethylbilane → H2O + Uroporphyrinogen III in the cytosol. Uroporphyrinogen-III synthase (EC 4.2.1.75), no gene assigned.
- 4-(1-D-Ribitylamino)-5-aminouracil + 3,4-dihydroxy-2-butanone 4-phosphate → 2 H2O + Phosphate + 6,7-Dimethyl-8-(1-D-ribityl)lumazine in the cytosol. Riboflavin synthase (EC 2.5.1.78, 2.5.1.9), no gene assigned.
- 2 6,7-Dimethyl-8-(1-D-ribityl)lumazine → Riboflavin C17H20N4O6 + 4-(1-D-Ribitylamino)-5-aminouracil in the cytosol. Riboflavin synthase (EC 2.5.1.9), no gene assigned.